De Novo Triacylglycerol Biosynthesis TG(a-21:0/i-22:0/i-19:0) (SMP0038701, PW039605)

Organism: Homo sapiens
Category: Metabolic

Summary
A triglyceride (TG, triacylglycerol, TAG, or triacylglyceride) is an ester derived from glycerol and three fatty acids. Triglycerides are the main constituents of body fat in humans and other animals, as well as vegetable fat. They are also present in the blood to enable the bidirectional transference of adipose fat and blood glucose from the liver, and are a major component of human skin oils. (Wikipedia) De novo biosynthesis of triglycerides is also known as the phosphatidic acid pathway, and it is mainly associated with the liver and adipose tissue. All membrane-localized enzymes are coloured dark green in the image. First, dihydroxyacetone phosphate (or glycerone phosphate) from glycolysis is used by the cytosolic enzyme glycerol-3-phosphate dehydrogenase [NAD(+)] to synthesize sn-glycerol 3-phosphate. Second, the mitochondrial outer membrane enzyme glycerol-3-phosphate acyltransferase esterifies an acyl-group to the sn-1 position of sn-glycerol 3-phosphate to form 1-acyl-sn-glycerol 3-phosphate (lysophosphatidic acid or LPA). The next three steps are localized to the endoplasmic reticulum membrane. The enzyme 1-acyl-sn-glycerol-3-phosphate acyltransferase converts LPA into phosphatidic acid (1,2-diacyl-sn-glycerol 3-phosphate) by esterifying an acyl-group to the sn-2 position of the glycerol backbone. Next, magnesium-dependent phosphatidate phosphatase catalyzes the conversion of phosphatidic acid into diacylglycerol. Last, the enzyme diacylglycerol O-acyltransferase synthesizes triacylglycerol from diacylglycerol and a fatty acyl-CoA.

Steps
1. NADH + Dihydroxyacetone phosphate + Hydrogen Ion => NAD + Glycerol 3-phosphate; catalyst: Glycerol-3-phosphate dehydrogenase [NAD(+)], cytoplasmic (GPD1)
2. Anteisoheneicosanoyl-CoA + Glycerol 3-phosphate => Coenzyme A + LPA(a-21:0/0:0); catalyst: Glycerol-3-phosphate acyltransferase 1, mitochondrial (GPAM)
3. Isodocosanoyl-CoA + LPA(a-21:0/0:0) => Coenzyme A + PA(a-21:0/i-22:0); catalyst: 1-acyl-sn-glycerol-3-phosphate acyltransferase alpha (AGPAT1)
4. Water + PA(a-21:0/i-22:0) => DG(a-21:0/i-22:0/0:0) + Phosphate; catalyst: Phosphatidate phosphatase LPIN1 (LPIN1)
5. DG(a-21:0/i-22:0/0:0) + Isononadecanoyl-CoA => Coenzyme A + TG(a-21:0/i-22:0/i-19:0); catalyst: Diacylglycerol O-acyltransferase 1 (DGAT1)

Linked pathways
Glycolysis via Dihydroxyacetone phosphate

Proteins
Glycerol-3-phosphate acyltransferase 1, mitochondrial (GPAM, Q9HCL2); Glycerol-3-phosphate dehydrogenase [NAD(+)], cytoplasmic (GPD1, P21695); 1-acyl-sn-glycerol-3-phosphate acyltransferase alpha (AGPAT1, Q99943); Diacylglycerol O-acyltransferase 1 (DGAT1, O75907); Phosphatidate phosphatase LPIN1 (LPIN1, Q14693)

Metabolites
Anteisoheneicosanoyl-CoA; Coenzyme A; DG(a-21:0/i-22:0/0:0); Dihydroxyacetone phosphate; Glycerol 3-phosphate; Hydrogen Ion; Isodocosanoyl-CoA; Isononadecanoyl-CoA; LPA(a-21:0/0:0); NAD; NADH; PA(a-21:0/i-22:0); Phosphate; TG(a-21:0/i-22:0/i-19:0); Water

References
PMID 18238778, PMID 21873652, PMID 16214399, PMID 8944226, PMID 24549054, PMID 7772607, PMID 14702039, PMID 17974005